Cardiolipin Biosynthesis CL(i-13:0/i-15:0/a-13:0/i-24:0) (SMP0057897, PW058822)

Organism: Homo sapiens
Category: Disease

Summary
Cardiolipin (CL) is an important component of the inner mitochondrial membrane where it constitutes about 20% of the total lipid composition. It is essential for the optimal function of numerous enzymes that are involved in mitochondrial energy metabolism. (Wikipedia) Cardiolipin biosynthesis occurs mainly in the mitochondria, but there also exists an alternative synthesis route for CDP-diacylglycerol that takes place in the endoplasmic reticulum. This second route may supplement this pathway. All membrane-localized enzymes are coloured dark green in the image. First, dihydroxyacetone phosphate (or glycerone phosphate) from glycolysis is used by the cytosolic enzyme glycerol-3-phosphate dehydrogenase [NAD(+)] to synthesize sn-glycerol 3-phosphate. Second, the mitochondrial outer membrane enzyme glycerol-3-phosphate acyltransferase esterifies an acyl-group to the sn-1 position of sn-glycerol 3-phosphate to form 1-acyl-sn-glycerol 3-phosphate (lysophosphatidic acid or LPA). Third, the enzyme 1-acyl-sn-glycerol-3-phosphate acyltransferase converts LPA into phosphatidic acid (PA or 1,2-diacyl-sn-glycerol 3-phosphate) by esterifying an acyl-group to the sn-2 position of the glycerol backbone. PA is then transferred to the inner mitochondrial membrane to continue cardiolipin synthesis. Fourth, magnesium-dependent phosphatidate cytidylyltransferase catalyzes the conversion of PA into CDP-diacylglycerol. Fifth, CDP-diacylglycerol--glycerol-3-phosphate 3-phosphatidyltransferase synthesizes phosphatidylglycerophosphate (PGP). Sixth, phosphatidylglycerophosphatase and protein-tyrosine phosphatase dephosphorylates PGP to form phosphatidylglycerol (PG). Last, cardiolipin synthase catalyzes the synthesis of cardiolipin by transferring a phosphatidyl group from a second CDP-diacylglycerol to PG. It requires a divalent metal cation cofactor. Newly synthesized cardiolipins undergo remodeling, a process carried out by the enzyme tafazzin. A mutated tafazzin gene disrupts this post-synthetic remodeling and causes Barth syndrome (BTHS), an X-linked human disease (PMID: 16973164). BTHS patients seem to lack acyl specificity and consequently, many potential cardiolipin species can exist (PMID: 16226238).

Proteins
Phosphatidate cytidylyltransferase 2 (CDS2, O95674); Cardiolipin synthase (CRLS1, Q9UJA2); CDP-diacylglycerol--glycerol-3-phosphate 3-phosphatidyltransferase, mitochondrial (PGS1, Q32NB8); Glycerol-3-phosphate acyltransferase 1, mitochondrial (GPAM, Q9HCL2); Glycerol-3-phosphate dehydrogenase [NAD(+)], cytoplasmic (GPD1, P21695); Phosphatidylglycerophosphatase and protein-tyrosine phosphatase 1 (PTPMT1, Q8WUK0); 1-acyl-sn-glycerol-3-phosphate acyltransferase epsilon (AGPAT5, Q9NUQ2)

Metabolites
CDP-DG(a-13:0/i-24:0); CDP-DG(i-13:0/i-15:0); CL(i-13:0/i-15:0/a-13:0/i-24:0); Coenzyme A; Cytidine monophosphate; Cytidine triphosphate; Dihydroxyacetone phosphate; Glycerol 3-phosphate; Hydrogen Ion; Isopentadecanoyl-CoA; Isotridecanoyl-CoA; LPA(i-13:0/0:0); NAD; NADH; PA(i-13:0/i-15:0); PG(i-13:0/i-15:0); PGP(i-13:0/i-15:0); Phosphate; Pyrophosphate; Water

Steps
1. NADH + Dihydroxyacetone phosphate + Hydrogen Ion => NAD + Glycerol 3-phosphate; catalysed by Glycerol-3-phosphate dehydrogenase [NAD(+)], cytoplasmic (GPD1)
2. Isotridecanoyl-CoA + Glycerol 3-phosphate => Coenzyme A + LPA(i-13:0/0:0); catalysed by Glycerol-3-phosphate acyltransferase 1, mitochondrial (GPAM)
3. LPA(i-13:0/0:0) + Isopentadecanoyl-CoA => Coenzyme A + PA(i-13:0/i-15:0); catalysed by 1-acyl-sn-glycerol-3-phosphate acyltransferase epsilon (AGPAT5)
4. PA(i-13:0/i-15:0) + Cytidine triphosphate => CDP-DG(i-13:0/i-15:0) + Pyrophosphate; catalysed by Phosphatidate cytidylyltransferase 2 (CDS2); EC 2.7.7.41
5. CDP-DG(i-13:0/i-15:0) + Glycerol 3-phosphate => Cytidine monophosphate + PGP(i-13:0/i-15:0); catalysed by CDP-diacylglycerol--glycerol-3-phosphate 3-phosphatidyltransferase, mitochondrial (PGS1); EC 2.7.8.5
6. Water + PGP(i-13:0/i-15:0) => PG(i-13:0/i-15:0) + Phosphate; catalysed by Phosphatidylglycerophosphatase and protein-tyrosine phosphatase 1 (PTPMT1)
7. PG(i-13:0/i-15:0) + CDP-DG(a-13:0/i-24:0) => Cytidine monophosphate + CL(i-13:0/i-15:0/a-13:0/i-24:0); catalysed by Cardiolipin synthase (CRLS1)

Linked pathways
Glycolysis via Dihydroxyacetone phosphate

References
PMID 16678169, PMID 21173190, PMID 22409430, PMID 18238778, PMID 16460752, PMID 24549054, PMID 7772607, PMID 14702039, PMID 17974005